A KEGG organism pathway
Organism: Francisella philomiragia subsp. philomiragia ATCC 25015 O#319L (Prokaryotes > Bacteria > other Gammaproteobacteria > Francisella) (part 3 of 5)
Derived from the reference map by orthology, which does not show that the pathway is active here.

[Reaction sequence 41 (genes listed for only part of it)]
6. Lipid A disaccharide <=> 2,3,2'3'-Tetrakis(3-hydroxytetradecanoyl)-D-glucosaminyl-1,6-beta-D-glucosamine 1,4'-bisphosphate. ATP + Lipid A disaccharide <=> ADP + 2,3,2'3'-Tetrakis(3-hydroxytetradecanoyl)-D-glucosaminyl-1,6-beta-D-glucosamine 1,4'-bisphosphate (R04657, EC 2.7.1.130). Catalysed by tetraacyldisaccharide 4'-kinase: lpxK (BZ13_1025).
7. 2,3,2'3'-Tetrakis(3-hydroxytetradecanoyl)-D-glucosaminyl-1,6-beta-D-glucosamine 1,4'-bisphosphate <=> 3-Deoxy-D-manno-octulosonyl-lipid IV(A). 2,3,2'3'-Tetrakis(3-hydroxytetradecanoyl)-D-glucosaminyl-1,6-beta-D-glucosamine 1,4'-bisphosphate + CMP-3-deoxy-D-manno-octulosonate <=> 3-Deoxy-D-manno-octulosonyl-lipid IV(A) + CMP (R04658, EC 2.4.99.12). Catalysed by 3-deoxy-D-manno-octulosonic-acid transferase: BZ13_799.
8. 3-Deoxy-D-manno-octulosonyl-lipid IV(A) <=> KDO2-lipid IVA. 3-Deoxy-D-manno-octulosonyl-lipid IV(A) + CMP-3-deoxy-D-manno-octulosonate <=> KDO2-lipid IVA + CMP (R05074, EC 2.4.99.13). Catalysed by 3-deoxy-D-manno-octulosonic-acid transferase: BZ13_799.
9. KDO2-lipid IVA <=> Lauroyl-KDO2-lipid IV(A). Dodecanoyl-[acyl-carrier protein] + KDO2-lipid IVA <=> Lauroyl-KDO2-lipid IV(A) + Acyl-carrier protein (R05146, EC 2.3.1.241). Catalysed by Kdo2-lipid IVA lauroyltransferase/acyltransferase: BZ13_1268, BZ13_1269.
10. Lauroyl-KDO2-lipid IV(A) <=> KDO2-lipid A. Reaction R05075. No gene is listed for this step.

[Reaction sequence 42 (genes listed for only part of it)]
1. L-Glutamate <=> L-Glutamyl-tRNA(Glu). tRNA(Glu) + L-Glutamate + ATP <=> L-Glutamyl-tRNA(Glu) + Diphosphate + AMP (R05578, EC 6.1.1.17). Catalysed by glutamyl-tRNA synthetase: gltX (BZ13_1422).
2. L-Glutamyl-tRNA(Glu) <=> (S)-4-Amino-5-oxopentanoate. L-Glutamyl-tRNA(Glu) + NADPH + H+ <=> (S)-4-Amino-5-oxopentanoate + tRNA(Glu) + NADP+ (R04109, EC 1.2.1.70). Catalysed by glutamyl-tRNA reductase: hemA (BZ13_956).
3. (S)-4-Amino-5-oxopentanoate <=> 5-Aminolevulinate. 5-Aminolevulinate <=> (S)-4-Amino-5-oxopentanoate (R02272, EC 5.4.3.8). Catalysed by glutamate-1-semialdehyde 2,1-aminomutase: hemL (BZ13_174).
4. 5-Aminolevulinate <=> Porphobilinogen. 2 5-Aminolevulinate <=> Porphobilinogen + 2 H2O (R00036, EC 4.2.1.24). Catalysed by porphobilinogen synthase: BZ13_1786.
5. Porphobilinogen <=> Hydroxymethylbilane. 4 Porphobilinogen + H2O <=> Hydroxymethylbilane + 4 Ammonia (R00084, EC 2.5.1.61). Catalysed by hydroxymethylbilane synthase: hemC (BZ13_1336).
6. Hydroxymethylbilane <=> Uroporphyrinogen III. Hydroxymethylbilane <=> Uroporphyrinogen III + H2O (R03165, EC 4.2.1.75). Catalysed by uroporphyrinogen-III synthase: BZ13_687.
7. Uroporphyrinogen III <=> Coproporphyrinogen III. Uroporphyrinogen III <=> Coproporphyrinogen III + 4 CO2 (R03197, EC 4.1.1.37). Catalysed by uroporphyrinogen decarboxylase: hemE (BZ13_1086).
8. Coproporphyrinogen III <=> Protoporphyrinogen IX. Coproporphyrinogen III + Oxygen <=> Protoporphyrinogen IX + 2 CO2 + 2 H2O (R03220, EC 1.3.3.3). Catalysed by coproporphyrinogen III oxidase: BZ13_160.
9. Protoporphyrinogen IX <=> Protoporphyrin. Reaction R03222 or R09489 or R12605. No gene is listed for this step.
10. Protoporphyrin <=> Heme. Protoporphyrin + Fe2+ <=> Heme + 2 H+ (R00310, EC 4.98.1.1). Catalysed by protoporphyrin/coproporphyrin ferrochelatase: hemH (BZ13_113).

[Reaction sequence 43 (genes listed for only part of it)]
1. Acetyl-CoA <=> Pyruvate. Reaction R01196 or R10866. No gene is listed for this step.
2. Pyruvate <=> Phosphoenolpyruvate. ATP + Pyruvate + Orthophosphate <=> AMP + Phosphoenolpyruvate + Diphosphate (R00206, EC 2.7.9.1). Catalysed by pyruvate, orthophosphate dikinase: ppdK (BZ13_1264).
3. Phosphoenolpyruvate <=> Oxaloacetate. Orthophosphate + Oxaloacetate <=> H2O + Phosphoenolpyruvate + CO2 (R00345, EC 4.1.1.31). Catalysed by phosphoenolpyruvate carboxylase: BZ13_1411.
4. Oxaloacetate <=> (S)-Malate. Reaction R00342 (mdh), as in step 10 of reaction sequence 3.
5. (S)-Malate <=> Fumarate. Reaction R01082 (BZ13_1547, fumC), as in step 9 of reaction sequence 3.
6. Fumarate <=> Succinate. Reaction R02164 (sdhA, BZ13_1057, sdhC, sdhD), as in step 8 of reaction sequence 3.
7. Succinate <=> Succinyl-CoA. Reaction R00405 (sucD, sucC), as in step 7 of reaction sequence 3.
8. Succinyl-CoA <=> 2-Oxoglutarate. Reaction R01197. No gene is listed for this step.
9. 2-Oxoglutarate <=> Isocitrate. Reaction R00267 (BZ13_763), as in step 3 of reaction sequence 3.
10. Isocitrate <=> cis-Aconitate. Reaction R01900 (acnA), as in step 2 of reaction sequence 3.
11. cis-Aconitate <=> Citrate. Reaction R01325 (acnA), as in step 2 of reaction sequence 3.
12. Citrate <=> (3S)-Citryl-CoA. Reaction R01322. No gene is listed for this step.
13. (3S)-Citryl-CoA <=> Oxaloacetate + Acetyl-CoA. Reaction R00354. No gene is listed for this step.

[Reaction sequence 44 (genes listed for only part of it)]
1. GTP <=> 2,5-Diamino-6-(5-phospho-D-ribosylamino)pyrimidin-4(3H)-one. GTP + 4 H2O <=> Formate + 2,5-Diamino-6-(5-phospho-D-ribosylamino)pyrimidin-4(3H)-one + 2 Orthophosphate (R00425, EC 3.5.4.25). Catalysed by 3,4-dihydroxy 2-butanone 4-phosphate synthase / GTP cyclohydrolase II: ribB (BZ13_1311).
2. 2,5-Diamino-6-(5-phospho-D-ribosylamino)pyrimidin-4(3H)-one <=> 5-Amino-6-(5'-phosphoribosylamino)uracil. 2,5-Diamino-6-(5-phospho-D-ribosylamino)pyrimidin-4(3H)-one + H2O <=> 5-Amino-6-(5'-phosphoribosylamino)uracil + Ammonia (R03459, EC 3.5.4.26). Catalysed by diaminohydroxyphosphoribosylaminopyrimidine deaminase / 5-amino-6-(5-phosphoribosylamino)uracil reductase: ribD (BZ13_1313).
3. 5-Amino-6-(5'-phosphoribosylamino)uracil <=> 5-Amino-6-(5'-phospho-D-ribitylamino)uracil. 5-Amino-6-(5'-phospho-D-ribitylamino)uracil + NADP+ <=> 5-Amino-6-(5'-phosphoribosylamino)uracil + NADPH + H+ (R03458, EC 1.1.1.193). Catalysed by diaminohydroxyphosphoribosylaminopyrimidine deaminase / 5-amino-6-(5-phosphoribosylamino)uracil reductase: ribD.
4. 5-Amino-6-(5'-phospho-D-ribitylamino)uracil <=> 5-Amino-6-(1-D-ribitylamino)uracil. Reaction R07280. No gene is listed for this step.
5. New starting compound: D-Ribulose 5-phosphate <=> L-3,4-Dihydroxybutan-2-one 4-phosphate. D-Ribulose 5-phosphate <=> L-3,4-Dihydroxybutan-2-one 4-phosphate + Formate (R07281, EC 4.1.99.12). Catalysed by 3,4-dihydroxy 2-butanone 4-phosphate synthase / GTP cyclohydrolase II: ribB.
6. 5-Amino-6-(1-D-ribitylamino)uracil + L-3,4-Dihydroxybutan-2-one 4-phosphate <=> 6,7-Dimethyl-8-(D-ribityl)lumazine. 5-Amino-6-(1-D-ribitylamino)uracil + L-3,4-Dihydroxybutan-2-one 4-phosphate <=> 6,7-Dimethyl-8-(D-ribityl)lumazine + 2 H2O + Orthophosphate (R04457, EC 2.5.1.78). Catalysed by 6,7-dimethyl-8-ribityllumazine synthase: ribH (BZ13_1310).
7. 6,7-Dimethyl-8-(D-ribityl)lumazine <=> Riboflavin. 2 6,7-Dimethyl-8-(D-ribityl)lumazine <=> Riboflavin + 5-Amino-6-(1-D-ribitylamino)uracil (R00066, EC 2.5.1.9). Catalysed by riboflavin synthase: ribE (BZ13_1312).
8. Riboflavin <=> FMN. ATP + Riboflavin <=> ADP + FMN (R00549, EC 2.7.1.26). Catalysed by riboflavin kinase / FMN adenylyltransferase: ribF (BZ13_1658).
9. FMN <=> FAD. ATP + FMN <=> Diphosphate + FAD (R00161, EC 2.7.7.2). Catalysed by riboflavin kinase / FMN adenylyltransferase: ribF.

[Reaction sequence 45 (genes listed for only part of it)]
1. 5-Phospho-alpha-D-ribose 1-diphosphate <=> 1-(5-Phospho-D-ribosyl)-ATP. 1-(5-Phospho-D-ribosyl)-ATP + Diphosphate <=> ATP + 5-Phospho-alpha-D-ribose 1-diphosphate (R01071, EC 2.4.2.17). Catalysed by ATP phosphoribosyltransferase: hisG (BZ13_37).
2. 1-(5-Phospho-D-ribosyl)-ATP <=> Phosphoribosyl-AMP. 1-(5-Phospho-D-ribosyl)-ATP + H2O <=> Phosphoribosyl-AMP + Diphosphate (R04035, EC 3.6.1.31). Catalysed by phosphoribosyl-AMP cyclohydrolase / phosphoribosyl-ATP pyrophosphohydrolase: hisE (BZ13_45).
3. Phosphoribosyl-AMP <=> 5-(5-Phospho-D-ribosylaminoformimino)-1-(5-phosphoribosyl)-imidazole-4-carboxamide. Phosphoribosyl-AMP + H2O <=> 5-(5-Phospho-D-ribosylaminoformimino)-1-(5-phosphoribosyl)-imidazole-4-carboxamide (R04037, EC 3.5.4.19). Catalysed by phosphoribosyl-AMP cyclohydrolase / phosphoribosyl-ATP pyrophosphohydrolase: hisE.
4. 5-(5-Phospho-D-ribosylaminoformimino)-1-(5-phosphoribosyl)-imidazole-4-carboxamide <=> N-(5'-Phospho-D-1'-ribulosylformimino)-5-amino-1-(5''-phospho-D-ribosyl)-4-imidazolecarboxamide (R04640, EC 5.3.1.16). Catalysed by phosphoribosylformimino-5-aminoimidazole carboxamide ribotide isomerase: hisA (BZ13_43).
5. N-(5'-Phospho-D-1'-ribulosylformimino)-5-amino-1-(5''-phospho-D-ribosyl)-4-imidazolecarboxamide <=> D-erythro-1-(Imidazol-4-yl)glycerol 3-phosphate. N-(5'-Phospho-D-1'-ribulosylformimino)-5-amino-1-(5''-phospho-D-ribosyl)-4-imidazolecarboxamide + L-Glutamine <=> D-erythro-1-(Imidazol-4-yl)glycerol 3-phosphate + 1-(5'-Phosphoribosyl)-5-amino-4-imidazolecarboxamide + L-Glutamate (R04558, EC 4.3.2.10). Catalysed by imidazole glycerol-phosphate synthase subunit HisF: hisF (BZ13_44); imidazole glycerol-phosphate synthase subunit HisH: hisH (BZ13_42).
6. D-erythro-1-(Imidazol-4-yl)glycerol 3-phosphate <=> 3-(Imidazol-4-yl)-2-oxopropyl phosphate. Reaction R03457. No gene is listed for this step.
7. 3-(Imidazol-4-yl)-2-oxopropyl phosphate <=> L-Histidinol phosphate. L-Histidinol phosphate + 2-Oxoglutarate <=> 3-(Imidazol-4-yl)-2-oxopropyl phosphate + L-Glutamate (R03243, EC 2.6.1.9). Catalysed by histidinol-phosphate aminotransferase: hisC (BZ13_39).
8. L-Histidinol phosphate <=> L-Histidinol. Reaction R03013. No gene is listed for this step.
9. L-Histidinol <=> L-Histidinal. L-Histidinol + NAD+ <=> L-Histidinal + NADH + H+ (R03012, EC 1.1.1.23). Catalysed by histidinol dehydrogenase: hisD (BZ13_38).
10. L-Histidinal <=> L-Histidine. L-Histidinal + H2O + NAD+ <=> L-Histidine + NADH + H+ (R01163, EC 1.1.1.23). Catalysed by histidinol dehydrogenase: hisD.

[Reaction sequence 46 (genes listed for only part of it)]
1. alpha-D-Glucose <=> alpha-D-Glucose 6-phosphate. Reaction R01786 (glk, BZ13_184, BZ13_1851, BZ13_1852), as in step 1 of reaction sequence 28.
2. alpha-D-Glucose 6-phosphate <=> D-Fructose 6-phosphate (R13199, EC 5.3.1.9). Catalysed by glucose-6-phosphate isomerase: pgi (BZ13_1917).
3. D-Fructose 6-phosphate <=> D-Fructose 1,6-bisphosphate. Reaction R00756 or R05805. No gene is listed for this step.
4. D-Fructose 1,6-bisphosphate <=> Glycerone phosphate + D-Glyceraldehyde 3-phosphate. Reaction R01068 (fba), as in step 5 of reaction sequence 40.
5. Glycerone phosphate <=> D-Glyceraldehyde 3-phosphate. Reaction R01015 (tpiA), as in step 4 of reaction sequence 40.
6. D-Glyceraldehyde 3-phosphate <=> 3-Phospho-D-glyceroyl phosphate. Reaction R01061 or R01063. No gene is listed for this step.
7. 3-Phospho-D-glyceroyl phosphate <=> 3-Phospho-D-glycerate. Reaction R01512 (BZ13_639), as in step 2 of reaction sequence 40.
8. 3-Phospho-D-glycerate <=> 2-Phospho-D-glycerate. 2-Phospho-D-glycerate <=> 3-Phospho-D-glycerate (R01518, EC 5.4.2.12). Catalysed by 2,3-bisphosphoglycerate-independent phosphoglycerate mutase: gpmI (BZ13_1901).
9. 2-Phospho-D-glycerate <=> Phosphoenolpyruvate. 2-Phospho-D-glycerate <=> Phosphoenolpyruvate + H2O (R00658, EC 4.2.1.11). Catalysed by enolase 1/2/3: eno (BZ13_111), eno (BZ13_1855).
10. Phosphoenolpyruvate <=> Pyruvate. ATP + Pyruvate <=> ADP + Phosphoenolpyruvate (R00200, EC 2.7.1.40). Catalysed by pyruvate kinase: pyk (BZ13_638).

[Reaction sequence 47 (genes listed for only part of it)]
1. Chorismate <=> 4-Hydroxybenzoate. 4-Hydroxybenzoate + Pyruvate <=> Chorismate (R01302, EC 4.1.3.40). Catalysed by chorismate lyase: BZ13_1602.
2. 4-Hydroxybenzoate + all-trans-Polyprenyl diphosphate <=> 4-Hydroxy-3-polyprenylbenzoate. all-trans-Polyprenyl diphosphate + 4-Hydroxybenzoate <=> 4-Hydroxy-3-polyprenylbenzoate + Diphosphate (R05000, EC 2.5.1.39). Catalysed by 4-hydroxybenzoate polyprenyltransferase: ubiA (BZ13_1601).
3. 4-Hydroxy-3-polyprenylbenzoate <=> 2-Polyprenylphenol. Reaction R04985. No gene is listed for this step.
4. 2-Polyprenylphenol <=> 2-Polyprenyl-6-hydroxyphenol. 2-Polyprenylphenol + NADPH + H+ + Oxygen <=> 2-Polyprenyl-6-hydroxyphenol + NADP+ + H2O (R08768, EC 1.14.13.240). Catalysed by 2-polyprenylphenol 6-hydroxylase: BZ13_541.
5. 2-Polyprenyl-6-hydroxyphenol <=> 2-Polyprenyl-6-methoxyphenol. 2-Polyprenyl-6-hydroxyphenol + S-Adenosyl-L-methionine <=> 2-Polyprenyl-6-methoxyphenol + S-Adenosyl-L-homocysteine (R08769, EC 2.1.1.222). Catalysed by 2-polyprenyl-6-hydroxyphenyl methylase / 3-demethylubiquinone-9 3-methyltransferase: ubiG (BZ13_1526).
6. 2-Polyprenyl-6-methoxyphenol <=> 2-Methoxy-6-all-trans-polyprenyl-1,4-benzoquinol. 2-Polyprenyl-6-methoxyphenol + Oxygen <=> 2-Methoxy-6-all-trans-polyprenyl-1,4-benzoquinol + H2O (R12658, EC 1.14.13.-). Catalysed by 2-octaprenyl-6-methoxyphenol hydroxylase: BZ13_542.
7. 2-Methoxy-6-all-trans-polyprenyl-1,4-benzoquinol <=> 5-Methoxy-2-methyl-3-(all-trans-polyprenyl)benzene-1,4-diol. S-Adenosyl-L-methionine + 2-Methoxy-6-all-trans-polyprenyl-1,4-benzoquinol <=> S-Adenosyl-L-homocysteine + 5-Methoxy-2-methyl-3-(all-trans-polyprenyl)benzene-1,4-diol (R09737, EC 2.1.1.201). Catalysed by demethylmenaquinone methyltransferase / 2-methoxy-6-polyprenyl-1,4-benzoquinol methylase: BZ13_1672.
8. 5-Methoxy-2-methyl-3-(all-trans-polyprenyl)benzene-1,4-diol <=> 3-Demethylubiquinol. 5-Methoxy-2-methyl-3-(all-trans-polyprenyl)benzene-1,4-diol + Reduced acceptor + Oxygen <=> 3-Demethylubiquinol + Acceptor + H2O (R12067, EC 1.14.99.60). Catalysed by 3-demethoxyubiquinol 3-hydroxylase: BZ13_368.
9. 3-Demethylubiquinol <=> Ubiquinol. S-Adenosyl-L-methionine + 3-Demethylubiquinol <=> S-Adenosyl-L-homocysteine + Ubiquinol (R12657, EC 2.1.1.64). Catalysed by 2-polyprenyl-6-hydroxyphenyl methylase / 3-demethylubiquinone-9 3-methyltransferase: ubiG.

[Reaction sequence 48 (genes listed for only part of it)]
1. D-Glyceraldehyde 3-phosphate + Pyruvate <=> 1-Deoxy-D-xylulose 5-phosphate. Pyruvate + D-Glyceraldehyde 3-phosphate <=> 1-Deoxy-D-xylulose 5-phosphate + CO2 (R05636, EC 2.2.1.7). Catalysed by 1-deoxy-D-xylulose-5-phosphate synthase: dxs (BZ13_276).
2. 1-Deoxy-D-xylulose 5-phosphate <=> 2-C-Methyl-D-erythritol 4-phosphate. 2-C-Methyl-D-erythritol 4-phosphate + NADP+ <=> 1-Deoxy-D-xylulose 5-phosphate + NADPH + H+ (R05688, EC 1.1.1.267). Catalysed by 1-deoxy-D-xylulose-5-phosphate reductoisomerase: dxr (BZ13_811).
3. 2-C-Methyl-D-erythritol 4-phosphate <=> 4-(Cytidine 5'-diphospho)-2-C-methyl-D-erythritol. 2-C-Methyl-D-erythritol 4-phosphate + CTP <=> 4-(Cytidine 5'-diphospho)-2-C-methyl-D-erythritol + Diphosphate (R05633, EC 2.7.7.60). Catalysed by 2-C-methyl-D-erythritol 4-phosphate cytidylyltransferase: ispD (BZ13_1857).
4. 4-(Cytidine 5'-diphospho)-2-C-methyl-D-erythritol <=> 2-Phospho-4-(cytidine 5'-diphospho)-2-C-methyl-D-erythritol. 4-(Cytidine 5'-diphospho)-2-C-methyl-D-erythritol + ATP <=> 2-Phospho-4-(cytidine 5'-diphospho)-2-C-methyl-D-erythritol + ADP (R05634, EC 2.7.1.148). Catalysed by 4-diphosphocytidyl-2-C-methyl-D-erythritol kinase: ispE (BZ13_1348).
5. 2-Phospho-4-(cytidine 5'-diphospho)-2-C-methyl-D-erythritol <=> 2-C-Methyl-D-erythritol 2,4-cyclodiphosphate. 2-Phospho-4-(cytidine 5'-diphospho)-2-C-methyl-D-erythritol <=> 2-C-Methyl-D-erythritol 2,4-cyclodiphosphate + CMP (R05637, EC 4.6.1.12). Catalysed by 2-C-methyl-D-erythritol 2,4-cyclodiphosphate synthase: ispF (BZ13_484).
6. 2-C-Methyl-D-erythritol 2,4-cyclodiphosphate <=> 1-Hydroxy-2-methyl-2-butenyl 4-diphosphate. 2-C-Methyl-D-erythritol 2,4-cyclodiphosphate + 2 Reduced ferredoxin <=> 1-Hydroxy-2-methyl-2-butenyl 4-diphosphate + H2O + 2 Oxidized ferredoxin (R08689, EC 1.17.7.1). Catalysed by (E)-4-hydroxy-3-methylbut-2-enyl-diphosphate synthase: ispG (BZ13_69). Alternatively: 1-Hydroxy-2-methyl-2-butenyl 4-diphosphate + H2O + Oxidized flavodoxin <=> 2-C-Methyl-D-erythritol 2,4-cyclodiphosphate + Reduced flavodoxin (R10859, EC 1.17.7.3). Catalysed by (E)-4-hydroxy-3-methylbut-2-enyl-diphosphate synthase: ispG.
7. 1-Hydroxy-2-methyl-2-butenyl 4-diphosphate <=> Isopentenyl diphosphate. 1-Hydroxy-2-methyl-2-butenyl 4-diphosphate + 2 Reduced ferredoxin + 2 H+ <=> Isopentenyl diphosphate + 2 Oxidized ferredoxin + H2O (R05884, EC 1.17.7.4). Catalysed by 4-hydroxy-3-methylbut-2-en-1-yl diphosphate reductase: ispH (BZ13_1560).
8. Isopentenyl diphosphate <=> Dimethylallyl diphosphate. Reaction R01123. No gene is listed for this step.

[Reaction sequence 49 (genes listed for only part of it)]
1. L-Aspartate <=> 4-Phospho-L-aspartate. Reaction R00480 (BZ13_1104, BZ13_1160, BZ13_1759), as in step 1 of reaction sequence 10.
2. 4-Phospho-L-aspartate <=> L-Aspartate 4-semialdehyde. Reaction R02291 (asd), as in step 2 of reaction sequence 10.
3. L-Aspartate 4-semialdehyde <=> (2S,4S)-4-Hydroxy-2,3,4,5-tetrahydrodipicolinate. L-Aspartate 4-semialdehyde + Pyruvate <=> (2S,4S)-4-Hydroxy-2,3,4,5-tetrahydrodipicolinate + H2O (R10147, EC 4.3.3.7). Catalysed by 4-hydroxy-tetrahydrodipicolinate synthase: dapA (BZ13_1158).
4. (2S,4S)-4-Hydroxy-2,3,4,5-tetrahydrodipicolinate <=> 2,3,4,5-Tetrahydrodipicolinate. 2,3,4,5-Tetrahydrodipicolinate + NAD+ + H2O <=> (2S,4S)-4-Hydroxy-2,3,4,5-tetrahydrodipicolinate + NADH + H+ (R04198, EC 1.17.1.8). Catalysed by 4-hydroxy-tetrahydrodipicolinate reductase: BZ13_1159. Alternatively: 2,3,4,5-Tetrahydrodipicolinate + NADP+ + H2O <=> (2S,4S)-4-Hydroxy-2,3,4,5-tetrahydrodipicolinate + NADPH + H+ (R04199, EC 1.17.1.8). Catalysed by 4-hydroxy-tetrahydrodipicolinate reductase: BZ13_1159.
5. 2,3,4,5-Tetrahydrodipicolinate <=> N-Succinyl-2-L-amino-6-oxoheptanedioate. Succinyl-CoA + 2,3,4,5-Tetrahydrodipicolinate + H2O <=> CoA + N-Succinyl-2-L-amino-6-oxoheptanedioate (R04365, EC 2.3.1.117). Catalysed by 2,3,4,5-tetrahydropyridine-2,6-dicarboxylate N-succinyltransferase: BZ13_1157.
6. N-Succinyl-2-L-amino-6-oxoheptanedioate <=> N-Succinyl-LL-2,6-diaminoheptanedioate. Reaction R04475. No gene is listed for this step.
7. N-Succinyl-LL-2,6-diaminoheptanedioate <=> LL-2,6-Diaminoheptanedioate. Reaction R02734. No gene is listed for this step.
8. LL-2,6-Diaminoheptanedioate <=> meso-2,6-Diaminoheptanedioate. Reaction R02735. No gene is listed for this step.
9. meso-2,6-Diaminoheptanedioate <=> L-Lysine. meso-2,6-Diaminoheptanedioate <=> L-Lysine + CO2 (R00451, EC 4.1.1.20). Catalysed by diaminopimelate decarboxylase: BZ13_1156, lysA (BZ13_914).

[Reaction sequence 50]
1. L-Glutamine <=> Carbamoyl phosphate. 2 ATP + L-Glutamine + HCO3- + H2O <=> 2 ADP + Orthophosphate + L-Glutamate + Carbamoyl phosphate (R00575, EC 6.3.5.5). Catalysed by carbamoyl-phosphate synthase large subunit: carB (BZ13_1238); carbamoyl-phosphate synthase small subunit: carA (BZ13_1239).
2. Carbamoyl phosphate <=> N-Carbamoyl-L-aspartate. Carbamoyl phosphate + L-Aspartate <=> Orthophosphate + N-Carbamoyl-L-aspartate (R01397, EC 2.1.3.2). Catalysed by aspartate carbamoyltransferase catalytic subunit: pyrB (BZ13_1237).
3. N-Carbamoyl-L-aspartate <=> (S)-Dihydroorotate. (S)-Dihydroorotate + H2O <=> N-Carbamoyl-L-aspartate (R01993, EC 3.5.2.3). Catalysed by dihydroorotase: BZ13_1243.
4. (S)-Dihydroorotate <=> Orotate. (S)-Dihydroorotate + Quinone <=> Orotate + Hydroquinone (R01868, EC 1.3.5.2). Catalysed by dihydroorotate dehydrogenase: BZ13_1251.
5. Orotate + 5-Phospho-alpha-D-ribose 1-diphosphate <=> Orotidine 5'-phosphate. Orotidine 5'-phosphate + Diphosphate <=> Orotate + 5-Phospho-alpha-D-ribose 1-diphosphate (R01870, EC 2.4.2.10). Catalysed by orotate phosphoribosyltransferase: pyrE (BZ13_1765).
6. Orotidine 5'-phosphate <=> UMP. Orotidine 5'-phosphate <=> UMP + CO2 (R00965, EC 4.1.1.23). Catalysed by orotidine-5'-phosphate decarboxylase: pyrF (BZ13_1250).

[Reaction sequence 51]
1. L-Valine <=> 3-Methyl-2-oxobutanoic acid. Reaction R01214 (ilvE), as in step 5 of reaction sequence 4.
2. 3-Methyl-2-oxobutanoic acid <=> 2-Dehydropantoate. 5,10-Methylenetetrahydrofolate + 3-Methyl-2-oxobutanoic acid + H2O <=> Tetrahydrofolate + 2-Dehydropantoate (R01226, EC 2.1.2.11). Catalysed by 3-methyl-2-oxobutanoate hydroxymethyltransferase: panB (BZ13_662).
3. 2-Dehydropantoate <=> (R)-Pantoate. (R)-Pantoate + NADP+ <=> 2-Dehydropantoate + NADPH + H+ (R02472, EC 1.1.1.169). Catalysed by 2-dehydropantoate 2-reductase: BZ13_661.
4. New starting compound: L-Aspartate <=> beta-Alanine. L-Aspartate <=> beta-Alanine + CO2 (R00489, EC 4.1.1.11, 4.1.1.15). Catalysed by aspartate 1-decarboxylase: panD (BZ13_664); glutamate decarboxylase: BZ13_1128.
5. (R)-Pantoate + beta-Alanine <=> Pantothenate. ATP + (R)-Pantoate + beta-Alanine <=> AMP + Diphosphate + Pantothenate (R02473, EC 6.3.2.1). Catalysed by pantoate--beta-alanine ligase: panC (BZ13_663).

[Reaction sequence 52 (genes listed for only part of it)]
1. L-Glutamate <=> N-Acetyl-L-glutamate. Acetyl-CoA + L-Glutamate <=> CoA + N-Acetyl-L-glutamate (R00259, EC 2.3.1.1). Catalysed by glutamate N-acetyltransferase / amino-acid N-acetyltransferase: argJ (BZ13_1471).
2. N-Acetyl-L-glutamate <=> N-Acetyl-L-glutamate 5-phosphate. ATP + N-Acetyl-L-glutamate <=> ADP + N-Acetyl-L-glutamate 5-phosphate (R02649, EC 2.7.2.8). Catalysed by acetylglutamate kinase: argB (BZ13_1470).
3. N-Acetyl-L-glutamate 5-phosphate <=> N-Acetyl-L-glutamate 5-semialdehyde. N-Acetyl-L-glutamate 5-semialdehyde + Orthophosphate + NADP+ <=> N-Acetyl-L-glutamate 5-phosphate + NADPH + H+ (R03443, EC 1.2.1.38). Catalysed by N-acetyl-gamma-glutamyl-phosphate reductase: argC (BZ13_1472).
4. N-Acetyl-L-glutamate 5-semialdehyde <=> N-Acetylornithine. Reaction R02283. No gene is listed for this step.
5. N-Acetylornithine <=> L-Ornithine. N-Acetylornithine + L-Glutamate <=> L-Ornithine + N-Acetyl-L-glutamate (R02282, EC 2.3.1.35). Catalysed by glutamate N-acetyltransferase / amino-acid N-acetyltransferase: argJ.

[Reaction sequence 53 (genes listed for only part of it)]
1. L-Aspartate <=> Iminoaspartate. L-Aspartate + Oxygen <=> Iminoaspartate + Hydrogen peroxide (R00481, EC 1.4.3.16). Catalysed by L-aspartate oxidase: nadB (BZ13_155).
2. Iminoaspartate <=> Quinolinate. Quinolinate + 2 H2O + Orthophosphate <=> Iminoaspartate + Glycerone phosphate (R04292, EC 2.5.1.72). Catalysed by quinolinate synthase: nadA (BZ13_153).
3. Quinolinate <=> Nicotinate D-ribonucleotide. Nicotinate D-ribonucleotide + Diphosphate + CO2 <=> Quinolinate + 5-Phospho-alpha-D-ribose 1-diphosphate (R03348, EC 2.4.2.19). Catalysed by nicotinate-nucleotide pyrophosphorylase (carboxylating): nadC (BZ13_154).
4. Nicotinate D-ribonucleotide <=> Deamino-NAD+. Reaction R03005. No gene is listed for this step.
5. Deamino-NAD+ <=> NAD+. ATP + Deamino-NAD+ + Ammonia <=> AMP + Diphosphate + NAD+ (R00189, EC 6.3.1.5). Catalysed by NAD+ synthase: nadE (BZ13_584).

[Reaction sequence 54]
1. Glycine + Lipoylprotein <=> [Protein]-S8-aminomethyldihydrolipoyllysine + CO2 (R03425, EC 1.4.4.2). Catalysed by glycine cleavage system P protein (glycine dehydrogenase) subunit 2: BZ13_1738.
2. [Protein]-S8-aminomethyldihydrolipoyllysine + Tetrahydrofolate <=> Dihydrolipoylprotein + 5,10-Methylenetetrahydrofolate + Ammonia (R04125, EC 2.1.2.10). Catalysed by glycine cleavage system T protein (aminomethyltransferase): gcvT (BZ13_1734).
3. Dihydrolipoylprotein <=> Lipoylprotein. Dihydrolipoylprotein + NAD+ <=> Lipoylprotein + NADH + H+ (R03815, EC 1.8.1.4). Catalysed by dihydrolipoyl dehydrogenase: lpdA.
4. From the substrate of step 2: Glycine + Tetrahydrofolate <=> Ammonia + 5,10-Methylenetetrahydrofolate. Glycine + Tetrahydrofolate + NAD+ <=> 5,10-Methylenetetrahydrofolate + Ammonia + CO2 + NADH + H+ (R01221, EC 1.4.1.27). Catalysed by glycine cleavage system P protein (glycine dehydrogenase) subunit 2: BZ13_1738; dihydrolipoyl dehydrogenase: lpdA; glycine cleavage system T protein (aminomethyltransferase): gcvT; glycine cleavage system H protein: gcvH (BZ13_1735), gcvH (BZ13_1962).

[Reaction sequence 55]
1. L-Ornithine <=> L-Glutamate 5-semialdehyde. L-Ornithine + 2-Oxoglutarate <=> L-Glutamate 5-semialdehyde + L-Glutamate (R00667, EC 2.6.1.13). Catalysed by ornithine--oxo-acid transaminase: rocD (BZ13_1474).
2. L-Glutamate 5-semialdehyde <=> (S)-1-Pyrroline-5-carboxylate. L-Glutamate 5-semialdehyde <=> (S)-1-Pyrroline-5-carboxylate + H2O (R03314). Non-enzymatic.
3. (S)-1-Pyrroline-5-carboxylate <=> L-Proline. L-Proline + NAD+ <=> (S)-1-Pyrroline-5-carboxylate + NADH + H+ (R01248, EC 1.5.1.2). Catalysed by pyrroline-5-carboxylate reductase: proC. Alternatively: Reaction R01251 (proC), as in step 4 of reaction sequence 27.
4. L-Proline <=> (S)-1-Pyrroline-5-carboxylate. Reaction R01253 (BZ13_106), as in step 1 of reaction sequence 35.

[Reaction sequence 56]
1. Chorismate <=> Prephenate (R01715, EC 5.4.99.5). Catalysed by chorismate mutase: BZ13_1248; chorismate mutase: aroH (BZ13_1561); chorismate mutase / prephenate dehydrogenase: BZ13_1252.
2. Prephenate <=> Phenylpyruvate. Prephenate <=> Phenylpyruvate + H2O + CO2 (R01373, EC 4.2.1.51, 4.2.1.91). Catalysed by cyclohexadienyl dehydratase: BZ13_1391; prephenate dehydratase: BZ13_1945.
3. Phenylpyruvate <=> L-Phenylalanine. L-Phenylalanine + 2-Oxoglutarate <=> Phenylpyruvate + L-Glutamate (R00694, EC 2.6.1.1, 2.6.1.9). Catalysed by aspartate aminotransferase: BZ13_1155, BZ13_1628, BZ13_91; histidinol-phosphate aminotransferase: hisC.

[Reaction sequence 57]
1. Chorismate <=> Prephenate. Reaction R01715 (BZ13_1248, aroH, BZ13_1252), as in step 1 of reaction sequence 56.
2. Prephenate <=> 3-(4-Hydroxyphenyl)pyruvate. Prephenate + NAD+ <=> 3-(4-Hydroxyphenyl)pyruvate + CO2 + NADH + H+ (R01728, EC 1.3.1.12). Catalysed by chorismate mutase / prephenate dehydrogenase: BZ13_1252.
3. 3-(4-Hydroxyphenyl)pyruvate <=> L-Tyrosine. L-Tyrosine + 2-Oxoglutarate <=> 3-(4-Hydroxyphenyl)pyruvate + L-Glutamate (R00734, EC 2.6.1.1, 2.6.1.9). Catalysed by aspartate aminotransferase: BZ13_1155, BZ13_1628, BZ13_91; histidinol-phosphate aminotransferase: hisC.

[Reaction sequence 58 (genes listed for only part of it)]
1. L-Glutamate <=> 4-Aminobutanoate. L-Glutamate <=> 4-Aminobutanoate + CO2 (R00261, EC 4.1.1.15). Catalysed by glutamate decarboxylase: BZ13_1128.
2. 4-Aminobutanoate <=> Succinate semialdehyde. Reaction R01648 or R10178. No gene is listed for this step.
3. Succinate semialdehyde <=> Succinate. Succinate semialdehyde + NAD+ + H2O <=> Succinate + NADH + H+ (R00713, EC 1.2.1.16). Catalysed by succinate-semialdehyde dehydrogenase / glutarate-semialdehyde dehydrogenase: BZ13_1328. Alternatively: Succinate semialdehyde + NADP+ + H2O <=> Succinate + NADPH + H+ (R00714, EC 1.2.1.16, 1.2.1.79). Catalysed by succinate-semialdehyde dehydrogenase / glutarate-semialdehyde dehydrogenase: BZ13_1328.

[Reaction sequence 59 (genes listed for only part of it)]
1. Tetrahydrofolate <=> 5,10-Methylenetetrahydrofolate. 5,10-Methylenetetrahydrofolate + Glycine + H2O <=> Tetrahydrofolate + L-Serine (R00945, EC 2.1.2.1). Catalysed by glycine hydroxymethyltransferase: BZ13_563.
2. 5,10-Methylenetetrahydrofolate <=> 5,10-Methenyltetrahydrofolate. 5,10-Methylenetetrahydrofolate + NADP+ <=> 5,10-Methenyltetrahydrofolate + NADPH (R01220, EC 1.5.1.5). Catalysed by methylenetetrahydrofolate dehydrogenase (NADP+) / methenyltetrahydrofolate cyclohydrolase: folD (BZ13_1634).
3. 5,10-Methenyltetrahydrofolate <=> 10-Formyltetrahydrofolate. 5,10-Methenyltetrahydrofolate + H2O <=> 10-Formyltetrahydrofolate + H+ (R01655, EC 3.5.4.9). Catalysed by methylenetetrahydrofolate dehydrogenase (NADP+) / methenyltetrahydrofolate cyclohydrolase: folD.
4. 10-Formyltetrahydrofolate <=> Tetrahydrofolate. Reaction R00943. No gene is listed for this step.

[Reaction sequence 60]
1. Phosphoenolpyruvate <=> Oxaloacetate. Reaction R00345 (BZ13_1411), as in step 3 of reaction sequence 43.
2. Oxaloacetate <=> L-Aspartate. L-Aspartate + 2-Oxoglutarate <=> Oxaloacetate + L-Glutamate (R00355, EC 2.6.1.1). Catalysed by aspartate aminotransferase: BZ13_1155, BZ13_1628, BZ13_91.
3. L-Aspartate <=> Oxaloacetate. Reaction R00355 (BZ13_1155, BZ13_1628, BZ13_91), as in step 2 of reaction sequence 60.
4. Oxaloacetate <=> Phosphoenolpyruvate. ATP + Oxaloacetate <=> ADP + Phosphoenolpyruvate + CO2 (R00341, EC 4.1.1.49). Catalysed by phosphoenolpyruvate carboxykinase (ATP): BZ13_1773.

[Reaction sequence 61 (genes listed for only part of it)]
1. Pyruvate <=> (R)-2-Methylmalate. Reaction R07399. No gene is listed for this step.
2. (R)-2-Methylmalate <=> 2-Methylmaleate. (R)-2-Methylmalate <=> 2-Methylmaleate + H2O (R03896, EC 4.2.1.35). Catalysed by 3-isopropylmalate/(R)-2-methylmalate dehydratase large subunit: leuC; 3-isopropylmalate/(R)-2-methylmalate dehydratase small subunit: leuD.
3. 2-Methylmaleate <=> D-erythro-3-Methylmalate. 2-Methylmaleate + H2O <=> D-erythro-3-Methylmalate (R03898, EC 4.2.1.35). Catalysed by 3-isopropylmalate/(R)-2-methylmalate dehydratase large subunit: leuC; 3-isopropylmalate/(R)-2-methylmalate dehydratase small subunit: leuD.
4. D-erythro-3-Methylmalate <=> 2-Oxobutanoate. 2-Oxobutanoate + CO2 + NADH + H+ <=> D-erythro-3-Methylmalate + NAD+ (R00994, EC 1.1.1.85). Catalysed by 3-isopropylmalate dehydrogenase: leuB.

[Reaction sequence 62 (genes listed for only part of it)]
1. Dimethylallyl diphosphate + Isopentenyl diphosphate <=> Geranyl diphosphate. Dimethylallyl diphosphate + Isopentenyl diphosphate <=> Diphosphate + Geranyl diphosphate (R01658, EC 2.5.1.1). Catalysed by farnesyl diphosphate synthase: BZ13_800.
2. Geranyl diphosphate + Isopentenyl diphosphate <=> trans,trans-Farnesyl diphosphate. Geranyl diphosphate + Isopentenyl diphosphate <=> Diphosphate + trans,trans-Farnesyl diphosphate (R02003, EC 2.5.1.10). Catalysed by farnesyl diphosphate synthase: BZ13_800.
3. trans,trans-Farnesyl diphosphate + Isopentenyl diphosphate <=> Geranylgeranyl diphosphate. Reaction R02061. No gene is listed for this step.

[Reaction sequence 63 (genes listed for only part of it)]
1. L-Methionine <=> S-Adenosyl-L-methionine. Orthophosphate + Diphosphate + S-Adenosyl-L-methionine <=> ATP + L-Methionine + H2O (R00177, EC 2.5.1.6). Catalysed by S-adenosylmethionine synthetase: metK (BZ13_979).
2. S-Adenosyl-L-methionine <=> S-Adenosyl-L-homocysteine. S-Adenosyl-L-methionine + DNA cytosine <=> S-Adenosyl-L-homocysteine + 5-Methylcytosine in DNA (R04858, EC 2.1.1.37). Catalysed by DNA (cytosine-5)-methyltransferase 1: dcm (BZ13_925).
3. S-Adenosyl-L-homocysteine <=> L-Homocysteine. Reaction R00192. No gene is listed for this step.
4. L-Serine + L-Homocysteine <=> L-Cystathionine. Reaction R01290. No gene is listed for this step.

[Reaction sequence 64 (genes listed for only part of it)]
1. GMP <=> Guanosine. Reaction R01227. No gene is listed for this step.
2. Guanosine <=> Guanine. Guanosine + Orthophosphate <=> Guanine + alpha-D-Ribose 1-phosphate (R02147, EC 2.4.2.1). Catalysed by purine-nucleoside phosphorylase: deoD (BZ13_1923); purine-nucleoside/S-methyl-5'-thioadenosine phosphorylase / adenosine deaminase: BZ13_70.
3. Guanine <=> Xanthine. Guanine + H2O <=> Xanthine + Ammonia (R01676, EC 3.5.4.3). Catalysed by guanine deaminase: guaD (BZ13_711).
4. Xanthine <=> Urate. Reaction R02103 or R02107. No gene is listed for this step.

[Further reactions]
* 3-Oxo-OPC8-CoA <=> OPC6-CoA. OPC6-CoA + Acetyl-CoA <=> CoA + 3-Oxo-OPC8-CoA (R07891, EC 2.3.1.16). Catalysed by acetyl-CoA acyltransferase: BZ13_768.
* 3-Oxo-OPC6-CoA <=> OPC4-CoA. OPC4-CoA + Acetyl-CoA <=> CoA + 3-Oxo-OPC6-CoA (R07895, EC 2.3.1.16). Catalysed by acetyl-CoA acyltransferase: BZ13_768.

This pathway is Metabolic pathways - Francisella philomiragia subsp. philomiragia ATCC 25015 O#319L.
KEGG pathway fpt01100
